Transport, periplasmatic in Helicobacter pylori R038b
Subsystem of AGORA2 Helicobacter pylori R038b, a genome-scale metabolic model of Helicobacter pylori R038b, version 2.01. It holds 205 reactions.
Reactions are grouped by the subsystem they have in other AGORA2 strains.

1. acetoacetate diffusion extracellular to periplasm (ACACtex)
   Acetoacetate [extracellular] <-> Acetoacetate [periplasm]

2. Acetoacetate Transport via Proton Symport, periplasmatic (ACACt2pp)
   Acetoacetate [periplasm] + H+ [periplasm] <-> Acetoacetate [cytoplasm] + H+ [cytoplasm]

3. Adenine diffusion extracellular to periplasm (ADEtex)
   Adenine [extracellular] <-> Adenine [periplasm]

4. Adenosylcobalamin diffusion extracellular to periplasm (ADOCBLtex)
   Adenosylcobalamin [extracellular] <-> Adenosylcobalamin [periplasm]

5. Adenosylcobalamin transport via ABC system, periplasmatic (ADOCBLabcpp)
   Adenosylcobalamin [periplasm] + ATP [cytoplasm] + H2O [cytoplasm] -> Adenosylcobalamin [cytoplasm] + ADP [cytoplasm] + H+ [cytoplasm] + phosphate [cytoplasm]

6. 2-Oxoglutarate diffusion extracellular to periplasm (AKGtex)
   2-Oxoglutarate [extracellular] <-> 2-Oxoglutarate [periplasm]

7. 2-oxoglutarate reversible transport via symport, periplasmatic (AKGt2rpp)
   2-Oxoglutarate [periplasm] + H+ [periplasm] <-> 2-Oxoglutarate [cytoplasm] + H+ [cytoplasm]

8. L-alanyl-L-aspartate diffusion extracellular to periplasm (ALAASPtex)
   L-alanyl-L-aspartate [extracellular] <-> L-alanyl-L-aspartate [periplasm]

9. L-alanyl-L-aspartate transport via ABC system, periplasmatic (ALAASPabcpp)
   L-alanyl-L-aspartate [periplasm] + ATP [cytoplasm] + H2O [cytoplasm] -> ADP [cytoplasm] + L-alanyl-L-aspartate [cytoplasm] + H+ [cytoplasm] + phosphate [cytoplasm]

10. L-alanyl-L-glutamine diffusion extracellular to periplasm (ALAGLNtex)
   L-alanyl-L-glutamine [extracellular] <-> L-alanyl-L-glutamine [periplasm]

11. L-alanyl-L-glutamine transport via ABC system, periplasmatic (ALAGLNabcpp)
   L-alanyl-L-glutamine [periplasm] + ATP [cytoplasm] + H2O [cytoplasm] -> ADP [cytoplasm] + L-alanyl-L-glutamine [cytoplasm] + H+ [cytoplasm] + phosphate [cytoplasm]

12. L-alanyl-L-glutamate diffusion extracellular to periplasm (ALAGLUtex)
   L-alanyl-L-glutamate [extracellular] <-> L-alanyl-L-glutamate [periplasm]

13. L-alanyl-L-glutamate transport via ABC system, periplasmatic (ALAGLUabcpp)
   L-alanyl-L-glutamate [periplasm] + ATP [cytoplasm] + H2O [cytoplasm] -> ADP [cytoplasm] + L-alanyl-L-glutamate [cytoplasm] + H+ [cytoplasm] + phosphate [cytoplasm]

14. L-alanylglycine diffusion extracellular to periplasm (ALAGLYtex)
   L-alanylglycine [extracellular] <-> L-alanylglycine [periplasm]

15. L-alanylglycine transport via ABC system, periplasmatic (ALAGLYabcpp)
   L-alanylglycine [periplasm] + ATP [cytoplasm] + H2O [cytoplasm] -> ADP [cytoplasm] + L-alanylglycine [cytoplasm] + H+ [cytoplasm] + phosphate [cytoplasm]

16. L-alanyl-L-histidine diffusion extracellular to periplasm (ALAHIStex)
   L-alanyl-L-histidine [extracellular] <-> L-alanyl-L-histidine [periplasm]

17. L-alanyl-L-histidine transport via ABC system, periplasmatic (ALAHISabcpp)
   L-alanyl-L-histidine [periplasm] + ATP [cytoplasm] + H2O [cytoplasm] -> ADP [cytoplasm] + L-alanyl-L-histidine [cytoplasm] + H+ [cytoplasm] + phosphate [cytoplasm]

18. L-alanyl-L-leucine diffusion extracellular to periplasm (ALALEUtex)
   L-alanyl-L-leucine [extracellular] <-> L-alanyl-L-leucine [periplasm]

19. L-alanyl-L-leucine transport via ABC system, periplasmatic (ALALEUabcpp)
   L-alanyl-L-leucine [periplasm] + ATP [cytoplasm] + H2O [cytoplasm] -> ADP [cytoplasm] + L-alanyl-L-leucine [cytoplasm] + H+ [cytoplasm] + phosphate [cytoplasm]

20. L-alanyl-L-threonine diffusion extracellular to periplasm (ALATHRtex)
   L-alanyl-L-threonine [extracellular] <-> L-alanyl-L-threonine [periplasm]

21. L-alanyl-L-threonine transport via ABC system, periplasmatic (ALATHRabcpp)
   L-alanyl-L-threonine [periplasm] + ATP [cytoplasm] + H2O [cytoplasm] -> ADP [cytoplasm] + L-alanyl-L-threonine [cytoplasm] + H+ [cytoplasm] + phosphate [cytoplasm]

22. L-alanine diffusion extracellular to periplasm (ALA_Ltex)
   L-alanine [extracellular] <-> L-alanine [periplasm]

23. L-Alanine Reversible Transport via Proton Symport, periplasmatic (ALAt2rpp)
   L-alanine [periplasm] + H+ [periplasm] <-> L-alanine [cytoplasm] + H+ [cytoplasm]

24. L-arginine diffusion extracellular to periplasm (ARG_Ltex)
   L-arginine [extracellular] <-> L-arginine [periplasm]

25. L arginine transport in via proton symport, periplasmatic (ARGt2pp)
   L-arginine [periplasm] + H+ [periplasm] -> L-arginine [cytoplasm] + H+ [cytoplasm]

26. L-asparagine diffusion extracellular to periplasm (ASN_Ltex)
   L-asparagine [extracellular] <-> L-asparagine [periplasm]

27. L-asparagine reversible transport via proton symport, periplasmatic (ASNt2rpp)
   L-asparagine [periplasm] + H+ [periplasm] <-> L-asparagine [cytoplasm] + H+ [cytoplasm]

28. L-aspartate diffusion extracellular to periplasm (ASP_Ltex)
   L-aspartate [extracellular] <-> L-aspartate [periplasm]

29. L-aspartate reversible transport via proton symport, periplasmatic (ASPt2rpp)
   L-aspartate [periplasm] + H+ [periplasm] <-> L-aspartate [cytoplasm] + H+ [cytoplasm]

30. Biotin diffusion extracellular to periplasm (BTNtex)
   Biotin [extracellular] <-> Biotin [periplasm]

31. butyrate diffusion extracellular to periplasm (BUTtex)
   Butyrate [extracellular] <-> Butyrate [periplasm]

32. Butyrate Transport via Proton Symport, Reversible, periplasmatic (BUTt2rpp)
   Butyrate [periplasm] + H+ [periplasm] <-> Butyrate [cytoplasm] + H+ [cytoplasm]

33. Benzamide transport via proton symport, periplasm (BZAMt2rpp)
   Benzamide [periplasm] + H+ [periplasm] <-> Benzamide [cytoplasm] + H+ [cytoplasm]

34. beta-glucuronidase reaction product export Benzoate, periplasmatic (BZtepp)
   benzoate [cytoplasm] -> benzoate [periplasm]

35. benzoate diffusion extracellular to periplasm (BZtex)
   benzoate [extracellular] <-> benzoate [periplasm]

36. chenodeoxycholate diffusion extracellular to periplasm (C02528tex)
   chenodeoxycholate [extracellular] <-> chenodeoxycholate [periplasm]

37. calcium(2+) diffusion extracellular to periplasm (CA2tex), EC 3.6.3.8
   calcium(2+) [extracellular] <-> calcium(2+) [periplasm]

38. Calcium transport via proton antiport, irreversible, periplasmatic (CAt4ipp)
   calcium(2+) [periplasm] + H+ [cytoplasm] -> calcium(2+) [cytoplasm] + H+ [periplasm]

39. cadmium transport out via ABC system, periplasmatic (CD2abc1pp)
   ATP [cytoplasm] + Cadmium [cytoplasm] + H2O [cytoplasm] -> ADP [cytoplasm] + Cadmium [periplasm] + H+ [cytoplasm] + phosphate [cytoplasm]

40. Cadmium diffusion extracellular to periplasm (CD2tex)
   Cadmium [extracellular] <-> Cadmium [periplasm]

41. L-cysteinylglycine diffusion extracellular to periplasm (CGLYtex)
   L-cysteinylglycine [extracellular] <-> L-cysteinylglycine [periplasm]

42. L-cysteinylglycine transport via ABC system, periplasmatic (CGLYabcpp)
   ATP [cytoplasm] + L-cysteinylglycine [periplasm] + H2O [cytoplasm] -> ADP [cytoplasm] + L-cysteinylglycine [cytoplasm] + H+ [cytoplasm] + phosphate [cytoplasm]

43. Cholate diffusion extracellular to periplasm (CHOLATEtex)
   Cholate [extracellular] <-> Cholate [periplasm]

44. Chloride diffusion extracellular to periplasm (CLtex)
   Chloride [extracellular] <-> Chloride [periplasm]

45. Major Facilitator(MFS) TCDB:2.A.1.14.6, periplasmatic (r2137pp)
   Chloride [periplasm] <-> Chloride [cytoplasm]

46. carbon dioxide diffusion extracellular to periplasm (CO2tex)
   CO2 [extracellular] <-> CO2 [periplasm]

47. CO2 Transporter via Diffusion, periplasmatic (CO2tpp)
   CO2 [periplasm] <-> CO2 [cytoplasm]

48. Co2+ diffusion extracellular to periplasm (COBALT2tex)
   Co2+ [extracellular] <-> Co2+ [periplasm]

49. cobalt transport in/out via permease (no H+), periplasmatic (COBALTt5pp)
   Co2+ [cytoplasm] <-> Co2+ [periplasm]

50. Cu2+ diffusion extracellular to periplasm (CU2tex)
   Cu2+ [extracellular] <-> Cu2+ [periplasm]

51. Copper transport via ABC system, periplasmatic (Cuabcpp)
   ATP [cytoplasm] + Cu2+ [periplasm] + H2O [cytoplasm] -> ADP [cytoplasm] + Cu2+ [cytoplasm] + H+ [cytoplasm] + phosphate [cytoplasm]

52. Copper export via ATPase, periplasmatic (Cut1pp)
   ATP [cytoplasm] + Cu2+ [cytoplasm] + H2O [cytoplasm] -> ADP [cytoplasm] + Cu2+ [periplasm] + H+ [cytoplasm] + phosphate [cytoplasm]

53. L-cysteine diffusion extracellular to periplasm (CYS_Ltex)
   L-cysteine [extracellular] <-> L-cysteine [periplasm]

54. L-cysteine reversible transport via proton symport, periplasmatic (CYSt2rpp)
   L-cysteine [periplasm] + H+ [periplasm] <-> L-cysteine [cytoplasm] + H+ [cytoplasm]

55. deoxycholic acid diffusion extracellular to periplasm (DCHACtex)
   deoxycholic acid [extracellular] <-> deoxycholic acid [periplasm]

56. laurate diffusion extracellular to periplasm (DDCAtex)
   laurate [extracellular] <-> laurate [periplasm]

57. Fatty acid (dodecanoate) transport via facilitated irreversible diffusion, periplasmatic (DDCAtpp)
   laurate [periplasm] <-> laurate [cytoplasm]

58. glycochenodeoxycholate diffusion extracellular to periplasm (DGCHOLtex)
   glycochenodeoxycholate [extracellular] <-> glycochenodeoxycholate [periplasm]

59. Fe2+ diffusion extracellular to periplasm (FE2tex)
   Fe2+ [extracellular] <-> Fe2+ [periplasm]

60. iron (II) transport via ABC system, periplasmatic (FE2abcpp)
   ATP [cytoplasm] + Fe2+ [periplasm] + H2O [cytoplasm] -> ADP [cytoplasm] + Fe2+ [cytoplasm] + H+ [cytoplasm] + phosphate [cytoplasm]

61. Fe3+ diffusion extracellular to periplasm (FE3tex)
   Fe3+ [extracellular] <-> Fe3+ [periplasm]

62. iron (III) transport via ABC system, periplasmatic (FE3abcpp), EC 3.6.3.30
   ATP [cytoplasm] + Fe3+ [periplasm] + H2O [cytoplasm] -> ADP [cytoplasm] + Fe3+ [cytoplasm] + H+ [cytoplasm] + phosphate [cytoplasm]

63. Folate diffusion extracellular to periplasm (FOLtex)
   Folate [extracellular] <-> Folate [periplasm]

64. FOLt, periplasmatic (FOLtpp)
   Folate [periplasm] + H+ [periplasm] <-> Folate [cytoplasm] + H+ [cytoplasm]

65. Fumarate diffusion extracellular to periplasm (FUMtex)
   Fumarate [extracellular] <-> Fumarate [periplasm]

66. fumarate reversible transport via symport, periplasmatic (FUMt2rpp)
   Fumarate [periplasm] + H+ [periplasm] <-> Fumarate [cytoplasm] + H+ [cytoplasm]

67. D-Galactose diffusion extracellular to periplasm (GALtex)
   D-Galactose [extracellular] <-> D-Galactose [periplasm]

68. D-Galactose Transport via Proton Symport, periplasmatic (GALt2_2pp)
   D-Galactose [periplasm] + 2 H+ [periplasm] <-> D-Galactose [cytoplasm] + 2 H+ [cytoplasm]

69. Glycocholate diffusion extracellular to periplasm (GCHOLAtex)
   glycocholate [extracellular] <-> glycocholate [periplasm]

70. D-gluconate diffusion extracellular to periplasm (GLCNtex)
   D-gluconate [extracellular] <-> D-gluconate [periplasm]

71. D-gluconate transport via proton symport, reversible, periplasmatic (GLCNt2rpp)
   D-gluconate [periplasm] + H+ [periplasm] <-> D-gluconate [cytoplasm] + H+ [cytoplasm]

72. D-glucose diffusion extracellular to periplasm (GLC_Dtex)
   D-glucose [extracellular] <-> D-glucose [periplasm]

73. D-glucose transport in via proton symport, periplasmatic (GLCt2pp)
   D-glucose [periplasm] + H+ [periplasm] -> D-glucose [cytoplasm] + H+ [cytoplasm]

74. L-glutamine diffusion extracellular to periplasm (GLN_Ltex)
   L-glutamine [extracellular] <-> L-glutamine [periplasm]

75. L-glutamate diffusion extracellular to periplasm (GLU_Ltex)
   L-glutamate [extracellular] <-> L-glutamate [periplasm]

76. Na+/glutamate symport (reversible), periplasmatic (GLUt4rpp)
   L-glutamate [periplasm] + Sodium [periplasm] <-> L-glutamate [cytoplasm] + Sodium [cytoplasm]

77. Glycyl-L-asparagine diffusion extracellular to periplasm (GLYASNtex)
   Glycyl-L-asparagine [extracellular] <-> Glycyl-L-asparagine [periplasm]

78. Glycyl-L-asparagine transport via ABC system, periplasmatic (GLYASNabcpp)
   ATP [cytoplasm] + Glycyl-L-asparagine [periplasm] + H2O [cytoplasm] -> ADP [cytoplasm] + Glycyl-L-asparagine [cytoplasm] + H+ [cytoplasm] + phosphate [cytoplasm]

79. Glycyl-L-aspartate diffusion extracellular to periplasm (GLYASPtex)
   Glycyl-L-aspartate [extracellular] <-> Glycyl-L-aspartate [periplasm]

80. Glycyl-L-aspartate transport via ABC system, periplasmatic (GLYASPabcpp)
   ATP [cytoplasm] + Glycyl-L-aspartate [periplasm] + H2O [cytoplasm] -> ADP [cytoplasm] + Glycyl-L-aspartate [cytoplasm] + H+ [cytoplasm] + phosphate [cytoplasm]

81. glycine betaine diffusion extracellular to periplasm (GLYBtex)
   glycine betaine [extracellular] <-> glycine betaine [periplasm]

82. Glycine betaine transport via ABC system, periplasmatic (GLYBabcpp)
   ATP [cytoplasm] + glycine betaine [periplasm] + H2O [cytoplasm] -> ADP [cytoplasm] + glycine betaine [cytoplasm] + H+ [cytoplasm] + phosphate [cytoplasm]

83. Gly-Cys diffusion extracellular to periplasm (GLYCYStex)
   Gly-Cys [extracellular] <-> Gly-Cys [periplasm]

84. Gly-Cys ABC transporter, periplasmatic (GLYCYSabcpp)
   ATP [cytoplasm] + Gly-Cys [periplasm] + H2O [cytoplasm] -> ADP [cytoplasm] + Gly-Cys [cytoplasm] + H+ [cytoplasm] + phosphate [cytoplasm]

85. Glycyl-L-glutamine diffusion extracellular to periplasm (GLYGLNtex)
   Glycyl-L-glutamine [extracellular] <-> Glycyl-L-glutamine [periplasm]

86. Glycyl-L-glutamine transport via ABC system, periplasmatic (GLYGLNabcpp)
   ATP [cytoplasm] + Glycyl-L-glutamine [periplasm] + H2O [cytoplasm] -> ADP [cytoplasm] + Glycyl-L-glutamine [cytoplasm] + H+ [cytoplasm] + phosphate [cytoplasm]

87. Glycyl-L-glutamate diffusion extracellular to periplasm (GLYGLUtex)
   Glycyl-L-glutamate [extracellular] <-> Glycyl-L-glutamate [periplasm]

88. Glycyl-L-glutamate transport via ABC system, periplasmatic (GLYGLUabcpp)
   ATP [cytoplasm] + Glycyl-L-glutamate [periplasm] + H2O [cytoplasm] -> ADP [cytoplasm] + Glycyl-L-glutamate [cytoplasm] + H+ [cytoplasm] + phosphate [cytoplasm]

89. Glycylleucine diffusion extracellular to periplasm (GLYLEUtex)
   Glycylleucine [extracellular] <-> Glycylleucine [periplasm]

90. Transport of Glycylleucine by the Apical Pept1 Amino Acid Transporters, periplasmatic (GLYLEUPEPT1tcpp)
   Glycylleucine [periplasm] + H+ [periplasm] -> Glycylleucine [cytoplasm] + H+ [cytoplasm]

91. Glycyl-L-methionine diffusion extracellular to periplasm (GLYMETtex)
   Glycyl-L-methionine [extracellular] <-> Glycyl-L-methionine [periplasm]

92. Glycyl-L-methionine transport via ABC system, periplasmatic (GLYMETabcpp)
   ATP [cytoplasm] + Glycyl-L-methionine [periplasm] + H2O [cytoplasm] -> ADP [cytoplasm] + Glycyl-L-methionine [cytoplasm] + H+ [cytoplasm] + phosphate [cytoplasm]

93. Glycylphenylalanine diffusion extracellular to periplasm (GLYPHEtex)
   Glycylphenylalanine [extracellular] <-> Glycylphenylalanine [periplasm]

94. Glycyl-L-phenylalanine transport via ABC system, periplasmatic (GLYPHEabcpp)
   ATP [cytoplasm] + Glycylphenylalanine [periplasm] + H2O [cytoplasm] -> ADP [cytoplasm] + Glycylphenylalanine [cytoplasm] + H+ [cytoplasm] + phosphate [cytoplasm]

95. Glycylproline diffusion extracellular to periplasm (GLYPROtex)
   Glycylproline [extracellular] <-> Glycylproline [periplasm]

96. Glycyl-L-proline transport via ABC system, periplasmatic (GLYPROabcpp)
   ATP [cytoplasm] + Glycylproline [periplasm] + H2O [cytoplasm] -> ADP [cytoplasm] + Glycylproline [cytoplasm] + H+ [cytoplasm] + phosphate [cytoplasm]

97. Glycyl-L-tyrosine diffusion extracellular to periplasm (GLYTYRtex)
   Glycyl-L-tyrosine [extracellular] <-> Glycyl-L-tyrosine [periplasm]

98. Glycyl-L-tyrosine transport via ABC system, periplasmatic (GLYTYRabcpp)
   ATP [cytoplasm] + Glycyl-L-tyrosine [periplasm] + H2O [cytoplasm] -> ADP [cytoplasm] + Glycyl-L-tyrosine [cytoplasm] + H+ [cytoplasm] + phosphate [cytoplasm]

99. Glycine diffusion extracellular to periplasm (GLYtex)
   Glycine [extracellular] <-> Glycine [periplasm]

100. Water diffusion extracellular to periplasm (H2Otex)
   H2O [extracellular] <-> H2O [periplasm]

101. H2O Transport via Diffusion, periplasmatic (H2Otpp)
   H2O [periplasm] <-> H2O [cytoplasm]

102. Hydrogen sulfide diffusion extracellular to periplasm (H2Stex)
   Hydrogen sulfide [extracellular] <-> Hydrogen sulfide [periplasm]

103. h2s transport (diffusion), periplasmatic (H2Stpp)
   Hydrogen sulfide [periplasm] <-> Hydrogen sulfide [cytoplasm]

104. Mercury (Hg+2) ABC transporter, periplasmatic (HG2abcpp)
   ATP [cytoplasm] + H2O [cytoplasm] + Hg2+ [cytoplasm] -> ADP [cytoplasm] + H+ [cytoplasm] + Hg2+ [periplasm] + phosphate [cytoplasm]

105. Hg2+ diffusion extracellular to periplasm (HG2tex)
   Hg2+ [extracellular] <-> Hg2+ [periplasm]

106. L-histidine diffusion extracellular to periplasm (HIS_Ltex)
   L-histidine [extracellular] <-> L-histidine [periplasm]

107. L-histidine reversible transport via proton symport, periplasmatic (HISt2rpp)
   H+ [periplasm] + L-histidine [periplasm] <-> H+ [cytoplasm] + L-histidine [cytoplasm]

108. Hypoxanthine diffusion extracellular to periplasm (HXANtex)
   Hypoxanthine [extracellular] <-> Hypoxanthine [periplasm]

109. Hypoxanthine Transport, periplasmatic (HYXNtpp)
   Hypoxanthine [periplasm] <-> Hypoxanthine [cytoplasm]

110. proton diffusion extracellular to periplasm (Htex)
   H+ [extracellular] <-> H+ [periplasm]

111. L-isoleucine diffusion extracellular to periplasm (ILE_Ltex)
   L-isoleucine [extracellular] <-> L-isoleucine [periplasm]

112. L-isoleucine reversible transport via proton symport, periplasmatic (ILEt2rpp)
   H+ [periplasm] + L-isoleucine [periplasm] <-> H+ [cytoplasm] + L-isoleucine [cytoplasm]

113. potassium diffusion extracellular to periplasm (Ktex)
   potassium [extracellular] <-> potassium [periplasm]

114. potassium transport via uniport reversible (facilitated diffusion), periplasmatic (Kt1rpp)
   potassium [periplasm] <-> potassium [cytoplasm]

115. ZN2t4, periplasmatic (ZN2t4pp)
   H+ [periplasm] + potassium [periplasm] + Zinc [cytoplasm] <-> H+ [cytoplasm] + potassium [cytoplasm] + Zinc [periplasm]

116. Zinc diffusion extracellular to periplasm (ZN2tex)
   Zinc [extracellular] <-> Zinc [periplasm]

117. L-lactate diffusion extracellular to periplasm (LAC_Ltex)
   L-lactate [extracellular] <-> L-lactate [periplasm]

118. L-Lactate Reversible Transport via Proton Symport, periplasmatic (L_LACt2rpp)
   H+ [periplasm] + L-lactate [periplasm] <-> H+ [cytoplasm] + L-lactate [cytoplasm]

119. L-leucine diffusion extracellular to periplasm (LEU_Ltex)
   L-leucine [extracellular] <-> L-leucine [periplasm]

120. L-leucine reversible transport via proton symport, periplasmatic (LEUt2rpp)
   H+ [periplasm] + L-leucine [periplasm] <-> H+ [cytoplasm] + L-leucine [cytoplasm]

121. L-lysine diffusion extracellular to periplasm (LYS_Ltex)
   L-lysine [extracellular] <-> L-lysine [periplasm]

122. L-lysine transport out via proton antiport reversible, periplasmatic (LYSt3rpp)
   H+ [periplasm] + L-lysine [cytoplasm] <-> H+ [cytoplasm] + L-lysine [periplasm]

123. Glycodeoxycholic Acid diffusion extracellular to periplasm (M01989tex)
   Glycodeoxycholic Acid [extracellular] <-> Glycodeoxycholic Acid [periplasm]

124. (S)-malate(2-) diffusion extracellular to periplasm (MAL_Ltex)
   L-malate [extracellular] <-> L-malate [periplasm]

125. na1[c]/malate symporter, periplasmatic (MALNAtpp)
   L-malate [periplasm] + Sodium [periplasm] <-> L-malate [cytoplasm] + Sodium [cytoplasm]

126. L-malate reversible transport via proton symport, periplasmatic (MALt2rpp)
   H+ [periplasm] + L-malate [periplasm] <-> H+ [cytoplasm] + L-malate [cytoplasm]

127. L-methionyl-L-alanine diffusion extracellular to periplasm (METALAtex)
   L-methionyl-L-alanine [extracellular] <-> L-methionyl-L-alanine [periplasm]

128. L-methionyl-L-alanine transport via ABC system, periplasmatic (METALAabcpp)
   ATP [cytoplasm] + H2O [cytoplasm] + L-methionyl-L-alanine [periplasm] -> ADP [cytoplasm] + H+ [cytoplasm] + L-methionyl-L-alanine [cytoplasm] + phosphate [cytoplasm]

129. L-methionine-R-sulfoxide diffusion extracellular to periplasm (METSOX_R_Ltex)
   L-methionine-R-sulfoxide [extracellular] <-> L-methionine-R-sulfoxide [periplasm]

130. L-methionine R-oxide transport via ABC system, periplasmatic (METSOX2abcpp)
   ATP [cytoplasm] + H2O [cytoplasm] + L-methionine-R-sulfoxide [periplasm] -> ADP [cytoplasm] + H+ [cytoplasm] + L-methionine-R-sulfoxide [cytoplasm] + phosphate [cytoplasm]

131. L-Methionine Sulfoxide diffusion extracellular to periplasm (METSOX_S_Ltex)
   L-Methionine Sulfoxide [extracellular] <-> L-Methionine Sulfoxide [periplasm]

132. L-methionine S-oxide transport via ABC system, periplasmatic (METSOX1abcpp)
   ATP [cytoplasm] + H2O [cytoplasm] + L-Methionine Sulfoxide [periplasm] -> ADP [cytoplasm] + H+ [cytoplasm] + L-Methionine Sulfoxide [cytoplasm] + phosphate [cytoplasm]

133. D-Methionine diffusion extracellular to periplasm (MET_Dtex)
   D-Methionine [extracellular] <-> D-Methionine [periplasm]

134. D-methionine transport via ABC system, periplasmatic (METDabcpp)
   ATP [cytoplasm] + H2O [cytoplasm] + D-Methionine [periplasm] -> ADP [cytoplasm] + H+ [cytoplasm] + D-Methionine [cytoplasm] + phosphate [cytoplasm]

135. L-methionine diffusion extracellular to periplasm (MET_Ltex)
   L-methionine [extracellular] <-> L-methionine [periplasm]

136. L-methionine transport via ABC system, periplasmatic (METabcpp)
   ATP [cytoplasm] + H2O [cytoplasm] + L-methionine [periplasm] -> ADP [cytoplasm] + H+ [cytoplasm] + L-methionine [cytoplasm] + phosphate [cytoplasm]

137. magnesium diffusion extracellular to periplasm (MG2tex)
   magnesium [extracellular] <-> magnesium [periplasm]

138. magnesium transport via ABC system, periplasmatic (MG2abcpp)
   ATP [cytoplasm] + H2O [cytoplasm] + magnesium [periplasm] -> ADP [cytoplasm] + H+ [cytoplasm] + magnesium [cytoplasm] + phosphate [cytoplasm]

139. magnesium transport in/out via permease (no H+), periplasmatic (MGt5pp)
   magnesium [cytoplasm] <-> magnesium [periplasm]

140. Menaquinone Secretion/ Uptake (Menaquinone 8), periplasmatic (MK8tpp)
   Menaquinone 8 [cytoplasm] <-> Menaquinone 8 [periplasm]

141. Menaquinone 8 diffusion extracellular to periplasm (MQN8tex)
   Menaquinone 8 [extracellular] <-> Menaquinone 8 [periplasm]

142. Mn2+ diffusion extracellular to periplasm (MN2tex)
   Mn2+ [extracellular] <-> Mn2+ [periplasm]

143. manganese transport in via proton symport, periplasmatic (MNt2pp)
   H+ [periplasm] + Mn2+ [periplasm] -> H+ [cytoplasm] + Mn2+ [cytoplasm]

144. Sodium diffusion extracellular to periplasm (NA1tex)
   Sodium [extracellular] <-> Sodium [periplasm]

145. nark, periplasmatic (NARKpp)
   Nitrite [cytoplasm] -> Nitrite [periplasm]

146. Nitrite diffusion extracellular to periplasm (NO2tex)
   Nitrite [extracellular] <-> Nitrite [periplasm]

147. sodium transport out via proton antiport, periplasmatic (NAt3pp)
   H+ [periplasm] + Sodium [cytoplasm] -> H+ [cytoplasm] + Sodium [periplasm]

148. Nicotinamide transport by proton symport reversible, periplasmatic (NCAMt2rpp)
   H+ [cytoplasm] + Nicotinamide [cytoplasm] <-> H+ [periplasm] + Nicotinamide [periplasm]

149. Nicotinamide diffusion extracellular to periplasm (NCAMtex)
   Nicotinamide [extracellular] <-> Nicotinamide [periplasm]

150. Transport of Ammonium ion, periplasmatic (NH4tbpp)
   Ammonium [periplasm] <-> Ammonium [cytoplasm]

151. Ammonium diffusion extracellular to periplasm (NH4tex)
   Ammonium [extracellular] <-> Ammonium [periplasm]

152. nickel diffusion extracellular to periplasm (NI2tex)
   nickel [extracellular] <-> nickel [periplasm]

153. nickel transport via ABC system, periplasmatic (NIabcpp)
   ATP [cytoplasm] + H2O [cytoplasm] + nickel [periplasm] -> ADP [cytoplasm] + H+ [cytoplasm] + nickel [cytoplasm] + phosphate [cytoplasm]

154. O2 transport in via diffusion, periplasmatic (O2t5ipp)
   O2 [periplasm] -> O2 [cytoplasm]

155. O2 diffusion extracellular to periplasm (O2tex)
   O2 [extracellular] <-> O2 [periplasm]

156. Lead diffusion extracellular to periplasm (PBtex)
   Lead [extracellular] <-> Lead [periplasm]

157. Lead (Pb+2) ABC transporter, periplasmatic (PBtpp)
   ATP [cytoplasm] + H2O [cytoplasm] + Lead [cytoplasm] -> ADP [cytoplasm] + H+ [cytoplasm] + Lead [periplasm] + phosphate [cytoplasm]

158. Protoheme diffusion extracellular to periplasm (PHEMEtex)
   Protoheme [extracellular] <-> Protoheme [periplasm]

159. Heme transport via ABC system, periplasmatic (HEMEtipp)
   ATP [cytoplasm] + H2O [cytoplasm] + Protoheme [periplasm] -> ADP [cytoplasm] + H+ [cytoplasm] + Protoheme [cytoplasm] + phosphate [cytoplasm]

160. L-phenylalanine diffusion extracellular to periplasm (PHE_Ltex)
   L-phenylalanine [extracellular] <-> L-phenylalanine [periplasm]

161. L-phenylalanine reversible transport via proton symport, periplasmatic (PHEt2rpp)
   H+ [periplasm] + L-phenylalanine [periplasm] <-> H+ [cytoplasm] + L-phenylalanine [cytoplasm]

162. Pimelate diffusion extracellular to periplasm (PIMEtex)
   Pimelate [extracellular] <-> Pimelate [periplasm]

163. pimelate transport via diffusion, reversible, periplasmatic (PIMEtrpp)
   Pimelate [periplasm] <-> Pimelate [cytoplasm]

164. Transport of Orthophosphate, periplasmatic (PIt6bpp)
   H+ [periplasm] + phosphate [periplasm] <-> H+ [cytoplasm] + phosphate [cytoplasm]

165. hydrogenphosphate diffusion extracellular to periplasm (PItex)
   phosphate [extracellular] <-> phosphate [periplasm]

166. (R)-Pantothenate diffusion extracellular to periplasm (PNTO_Rtex)
   (R)-Pantothenate [extracellular] <-> (R)-Pantothenate [periplasm]

167. Pantothenate sodium symporter, periplasmatic (PNTOt4pp)
   Sodium [periplasm] + (R)-Pantothenate [periplasm] -> Sodium [cytoplasm] + (R)-Pantothenate [cytoplasm]

168. Diphosphate export via proton symport, periplasmatic (PPIt2epp)
   H+ [cytoplasm] + Diphosphate [cytoplasm] -> H+ [periplasm] + Diphosphate [periplasm]

169. Diphosphate diffusion extracellular to periplasm (PPItex)
   Diphosphate [extracellular] <-> Diphosphate [periplasm]

170. L-proline diffusion extracellular to periplasm (PRO_Ltex)
   L-proline [extracellular] <-> L-proline [periplasm]

171. Transport of Proline via Pat4, periplasmatic (PROPAT4tepp)
   L-proline [periplasm] <-> L-proline [cytoplasm]

172. L-proline transport via ABC system, periplasmatic (PROabcpp)
   ATP [cytoplasm] + H2O [cytoplasm] + L-proline [periplasm] -> ADP [cytoplasm] + H+ [cytoplasm] + phosphate [cytoplasm] + L-proline [cytoplasm]

173. L proline transport in via proton symport, periplasmatic (PROt2pp)
   H+ [periplasm] + L-proline [periplasm] -> H+ [cytoplasm] + L-proline [cytoplasm]

174. Na+/Proline-L Symporter, periplasmatic (PROt4pp)
   Sodium [periplasm] + L-proline [periplasm] -> Sodium [cytoplasm] + L-proline [cytoplasm]

175. Putrescine diffusion extracellular to periplasm (PTRCtex)
   Putrescine [extracellular] <-> Putrescine [periplasm]

176. putrescine transport in via proton symport, periplasmatic (PTRCt2pp)
   H+ [periplasm] + Putrescine [periplasm] -> H+ [cytoplasm] + Putrescine [cytoplasm]

177. Pyridoxine diffusion extracellular to periplasm (PYDXNtex)
   Pyridoxine [extracellular] <-> Pyridoxine [periplasm]

178. Pyridoxine transport via ECF transporter, periplasmatic (PYDXNabcpp)
   ATP [cytoplasm] + H2O [cytoplasm] + Pyridoxine [periplasm] -> ADP [cytoplasm] + H+ [cytoplasm] + phosphate [cytoplasm] + Pyridoxine [cytoplasm]

179. pyruvate diffusion extracellular to periplasm (PYRtex)
   Pyruvate [extracellular] <-> Pyruvate [periplasm]

180. Transport of Pyruvate Reversible via Proton Symport, periplasmatic (PYRt2rpp)
   H+ [periplasm] + Pyruvate [periplasm] <-> H+ [cytoplasm] + Pyruvate [cytoplasm]

181. Riboflavin diffusion extracellular to periplasm (RIBFLVtex)
   Riboflavin [extracellular] <-> Riboflavin [periplasm]

182. riboflavin transport in via proton symport reversible, periplasmatic (RIBFLVt2rpp)
   H+ [periplasm] + Riboflavin [periplasm] <-> H+ [cytoplasm] + Riboflavin [cytoplasm]

183. L-serine diffusion extracellular to periplasm (SER_Ltex)
   L-serine [extracellular] <-> L-serine [periplasm]

184. Major Facilitator (Mfs) Tcdb:2.A.18.8.1, periplasmatic (r2471pp)
   H+ [periplasm] + L-serine [periplasm] -> H+ [cytoplasm] + L-serine [cytoplasm]

185. Major Facilitator (Mfs) Tcdb:2.A.1.44.1, periplasmatic (r2526pp)
   L-serine [periplasm] <-> L-serine [cytoplasm]

186. sulfate diffusion extracellular to periplasm (SO4tex)
   sulfate [extracellular] <-> sulfate [periplasm]

187. sulfate transport in via proton symport, periplasmatic (SO4t2pp)
   H+ [periplasm] + sulfate [periplasm] <-> H+ [cytoplasm] + sulfate [cytoplasm]

188. Spermidine diffusion extracellular to periplasm (SPMDtex)
   Spermidine [extracellular] <-> Spermidine [periplasm]

189. spermidine transport via ABC system, periplasmatic (SPMDabcpp), EC 3.6.3.31
   ATP [cytoplasm] + H2O [cytoplasm] + Spermidine [periplasm] -> ADP [cytoplasm] + H+ [cytoplasm] + phosphate [cytoplasm] + Spermidine [cytoplasm]

190. Succinate diffusion extracellular to periplasm (SUCCtex)
   Succinate [extracellular] <-> Succinate [periplasm]

191. succinate transport via proton symport, periplasmatic (SUCCt2rpp)
   H+ [periplasm] + Succinate [periplasm] <-> H+ [cytoplasm] + Succinate [cytoplasm]

192. Taurine diffusion extracellular to periplasm (TAURtex)
   Taurine [extracellular] <-> Taurine [periplasm]

193. Taurocholate diffusion extracellular to periplasm (TCHOLAtex)
   taurocholate [extracellular] <-> taurocholate [periplasm]

194. taurochenodeoxycholate diffusion extracellular to periplasm (TDCHOLAtex)
   taurochenodeoxycholate [extracellular] <-> taurochenodeoxycholate [periplasm]

195. Taurodeoxycholic acid diffusion extracellular to periplasm (TDECHOLAtex)
   Taurodeoxycholic acid [extracellular] <-> Taurodeoxycholic acid [periplasm]

196. Thiamin diffusion extracellular to periplasm (THMtex)
   Thiamin [extracellular] <-> Thiamin [periplasm]

197. Thiamine Transport in via Proton Antiport, periplasmatic (THMt3pp)
   H+ [cytoplasm] + Thiamin [periplasm] <-> H+ [periplasm] + Thiamin [cytoplasm]

198. Thymidine diffusion extracellular to periplasm (THYMDtex)
   Thymidine [extracellular] <-> Thymidine [periplasm]

199. Thymidine Transport in via Proton Symport Reversible, periplasmatic (THMDt2rpp)
   H+ [periplasm] + Thymidine [periplasm] <-> H+ [cytoplasm] + Thymidine [cytoplasm]

200. tetradecanoate (n-C14:0) diffusion extracellular to periplasm (TTDCAtex)
   tetradecanoate (n-C14:0) [extracellular] <-> tetradecanoate (n-C14:0) [periplasm]

201. Tetradecanoate transport via proton symport, periplasmatic (TTDCAt2pp)
   H+ [periplasm] + tetradecanoate (n-C14:0) [periplasm] -> H+ [cytoplasm] + tetradecanoate (n-C14:0) [cytoplasm]

202. Urea diffusion extracellular to periplasm (UREAtex)
   Urea [extracellular] <-> Urea [periplasm]

203. Urea Transport via Facilitate Diffusion, periplasmatic (UREAtpp)
   Urea [periplasm] <-> Urea [cytoplasm]

204. L-valine diffusion extracellular to periplasm (VAL_Ltex)
   L-valine [extracellular] <-> L-valine [periplasm]

205. L-valine reversible transport via proton symport, periplasmatic (VALt2rpp)
   H+ [periplasm] + L-valine [periplasm] <-> H+ [cytoplasm] + L-valine [cytoplasm]